EMBL GEMs Methylomonas koyamae JCM 16701: Glycerophospholipid metabolism
Organism: Methylomonas koyamae JCM 16701
126 reactions and 12 genes.
The model file names no subsystems; reactions are grouped by the subsystem or pathway that their identifiers have in BiGG, VMH, KEGG or MetaCyc, so a group may be only a fragment of its pathway.

- 2-Acyl-sn-glycero-3-phosphoglycerol (n-C18:1) + ATP + Octadecenoate (n-C18:1) => AMP + Phosphatidylglycerol (dioctadec-11-enoyl, n-C18:1) + Diphosphate in the cytosol. 2-acyl-glycerophospho-glycerol acyltransferase (n-C18:1), no gene assigned.
- Dodecanoyl-ACP (n-C12:0ACP) + H+ + Phosphate => Acyl carrier protein + Dodecanoly-phosphate (n-C12:0) in the cytosol. Acyl-(acyl carrier protein):phosphate acyltransferase (C12:0), no gene assigned.
- Dodecanoly-phosphate (n-C12:0) + Glycerol 3-phosphate => 1-dodecanoyl-sn-glycerol 3-phosphate + H+ + Phosphate in the cytosol. Acyl-phosphate:glycerol-3-phosphate acyltransferase (C12:0), encoded by WP_054760077.1.
- 1-dodecanoyl-sn-glycerol 3-phosphate + Dodecanoyl-ACP (n-C12:0ACP) => Acyl carrier protein + 1,2-didodecanoyl-sn-glycerol 3-phosphate in the cytosol. 1-tetradecanoyl-sn-glycerol 3-phosphate O-acyltransferase (n-C12:0) (EC 2.3.1.51), encoded by WP_054760471.1.
- CTP + H+ + 1,2-didodecanoyl-sn-glycerol 3-phosphate => CDP-1,2-didodecanoylglycerol + Diphosphate in the cytosol. CDP-diacylglycerol synthetase (n-C12:0) (EC 2.7.7.41), encoded by WP_054759028.1 or WP_082409986.1.
- CDP-1,2-didodecanoylglycerol + Glycerol 3-phosphate => CMP + H+ + Phosphatidylglycerophosphate (didodecanoyl, n-C12:0) in the cytosol. Phosphatidylglycerol synthase (n-C12:0) (EC 2.7.8.5), encoded by WP_054760649.1.
- H2O + Phosphatidylglycerophosphate (didodecanoyl, n-C12:0) => Phosphatidylglycerol (didodecanoyl, n-C12:0) + Phosphate in the cytosol. Phosphatidylglycerol phosphate phosphatase (n-C14:0) (EC 3.1.3.27), encoded by WP_054762459.1.
- CDP-1,2-didodecanoylglycerol + L-Serine => CMP + H+ + Phosphatidylserine (didodecanoyl, n-C12:0) in the cytosol. Phosphatidylserine syntase (n-C12:0) (EC 2.7.8.8), encoded by WP_054759848.1.
- H+ + Phosphatidylserine (didodecanoyl, n-C12:0) => CO2 + Phosphatidylethanolamine (didodecanoyl, n-C12:0) in the cytosol. Phosphatidylserine decarboxylase (n-C12:0) (EC 4.1.1.65), encoded by WP_054759755.1.
- Dodecanoly-phosphate (n-C12:0) + H2O => Dodecanoate (n-C12:0) + 2 H+ + Phosphate in the cytosol. Acylphosphatase (C12:0), encoded by WP_054763230.1.
- 2-Acyl-sn-glycero-3-phosphoglycerol (n-C12:0) + ATP + Dodecanoate (n-C12:0) => AMP + Phosphatidylglycerol (didodecanoyl, n-C12:0) + Diphosphate in the cytosol. 2-acyl-glycerophospho-glycerol acyltransferase (n-C12:0), no gene assigned.
- H+ + Myristoyl-ACP (n-C14:0ACP) + Phosphate => Acyl carrier protein + Tetradecanoyl-phosphate (n-C14:0) in the cytosol. Acyl-(acyl carrier protein):phosphate acyltransferase (C14:0), no gene assigned.
- Glycerol 3-phosphate + Tetradecanoyl-phosphate (n-C14:0) => 1-tetradecanoyl-sn-glycerol 3-phosphate + H+ + Phosphate in the cytosol. Acyl-phosphate:glycerol-3-phosphate acyltransferase (C14:0), encoded by WP_054760077.1.
- 1-tetradecanoyl-sn-glycerol 3-phosphate + Myristoyl-ACP (n-C14:0ACP) => Acyl carrier protein + 1,2-ditetradecanoyl-sn-glycerol 3-phosphate in the cytosol. 1-tetradecanoyl-sn-glycerol 3-phosphate O-acyltransferase (n-C14:0) (EC 2.3.1.51), encoded by WP_054760471.1.
- CTP + H+ + 1,2-ditetradecanoyl-sn-glycerol 3-phosphate => CDP-1,2-ditetradecanoylglycerol + Diphosphate in the cytosol. CDP-diacylglycerol synthetase (n-C14:0) (EC 2.7.7.41), encoded by WP_054759028.1 or WP_082409986.1.
- CDP-1,2-ditetradecanoylglycerol + Glycerol 3-phosphate => CMP + H+ + Phosphatidylglycerophosphate (ditetradecanoyl, n-C14:0) in the cytosol. Phosphatidylglycerol synthase (n-C14:0), encoded by WP_054760649.1.
- H2O + Phosphatidylglycerophosphate (ditetradecanoyl, n-C14:0) => Phosphatidylglycerol (ditetradecanoyl, n-C14:0) + Phosphate in the cytosol. Phosphatidylglycerol phosphate phosphatase (n-C14:0), encoded by WP_054762459.1.
- H2O + Tetradecanoyl-phosphate (n-C14:0) => 2 H+ + Phosphate + Tetradecanoate (n-C14:0) in the cytosol. Acylphosphatase (C14:0), encoded by WP_054763230.1.
- 2-Acyl-sn-glycero-3-phosphoethanolamine (n-C14:0) + ATP + Tetradecanoate (n-C14:0) => AMP + Phosphatidylethanolamine (ditetradecanoyl, n-C14:0) + Diphosphate in the cytosol. 2-acyl-glycerophospho-ethanolamine acyltransferase (n-C14:0), no gene assigned.
- H+ + Phosphate + Cis-tetradec-7-enoyl-[acyl-carrier protein] (n-C14:1) => Acyl carrier protein + Tetradecanoyl-phosphate (n-C14:1) in the cytosol. Acyl-(acyl carrier protein):phosphate acyltransferase (C14:1), no gene assigned.
- Glycerol 3-phosphate + Tetradecanoyl-phosphate (n-C14:1) => 1-tetradec-7-enoyl-sn-glycerol 3-phosphate + H+ + Phosphate in the cytosol. Acyl-phosphate:glycerol-3-phosphate acyltransferase (C14:1), encoded by WP_054760077.1.
- 1-tetradec-7-enoyl-sn-glycerol 3-phosphate + Cis-tetradec-7-enoyl-[acyl-carrier protein] (n-C14:1) => Acyl carrier protein + 1,2-ditetradec-7-enoyl-sn-glycerol 3-phosphate in the cytosol. 1-tetradec-7-enoyl-sn-glycerol 3-phosphate O-acyltransferase (n-C14:1) (EC 2.3.1.51), encoded by WP_054760471.1.
- CTP + H+ + 1,2-ditetradec-7-enoyl-sn-glycerol 3-phosphate => CDP-1,2-ditetradec-7-enoylglycerol + Diphosphate in the cytosol. CDP-diacylglycerol synthetase (n-C14:1) (EC 2.7.7.41), encoded by WP_054759028.1 or WP_082409986.1.
- CDP-1,2-ditetradec-7-enoylglycerol + Glycerol 3-phosphate => CMP + H+ + Phosphatidylglycerophosphate (ditetradec-7-enoyl, n-C14:1) in the cytosol. Phosphatidylglycerol synthase (n-C14:1), encoded by WP_054760649.1.
- H2O + Phosphatidylglycerophosphate (ditetradec-7-enoyl, n-C14:1) => Phosphatidylglycerol (ditetradec-7-enoyl, n-C14:1) + Phosphate in the cytosol. Phosphatidylglycerol phosphate phosphatase (n-C14:1), encoded by WP_054762459.1.
- H2O + Tetradecanoyl-phosphate (n-C14:1) => 2 H+ + Phosphate + Tetradecenoate (n-C14:1) in the cytosol. Acylphosphatase (C14:1), encoded by WP_054763230.1.
- 2-Acyl-sn-glycero-3-phosphoethanolamine (n-C14:1) + ATP + Tetradecenoate (n-C14:1) => AMP + Phosphatidylethanolamine (ditetradec-7-enoyl, n-C14:1) + Diphosphate in the cytosol. 2-acyl-glycerophospho-ethanolamine acyltransferase (n-C14:1), no gene assigned.
- H+ + Palmitoyl-ACP (n-C16:0ACP) + Phosphate => Acyl carrier protein + Hexadecanoyl-phosphate (n-C16:0) in the cytosol. Acyl-(acyl carrier protein):phosphate acyltransferase (C16:0), no gene assigned.
- Glycerol 3-phosphate + Hexadecanoyl-phosphate (n-C16:0) => 1-hexadecanoyl-sn-glycerol 3-phosphate + H+ + Phosphate in the cytosol. Acyl-phosphate:glycerol-3-phosphate acyltransferase (C16:0), encoded by WP_054760077.1.
- 1-hexadecanoyl-sn-glycerol 3-phosphate + Palmitoyl-ACP (n-C16:0ACP) => Acyl carrier protein + 1,2-dihexadecanoyl-sn-glycerol 3-phosphate in the cytosol. 1-hexadecanoyl-sn-glycerol 3-phosphate O-acyltransferase (n-C16:0) (EC 2.3.1.51), encoded by WP_054760471.1.
- CTP + H+ + 1,2-dihexadecanoyl-sn-glycerol 3-phosphate => CDP-1,2-dihexadecanoylglycerol + Diphosphate in the cytosol. CDP-diacylglycerol synthetase (n-C16:0) (EC 2.7.7.41), encoded by WP_054759028.1 or WP_082409986.1.
- CDP-1,2-dihexadecanoylglycerol + Myo-Inositol => CMP + H+ + Phosphatidyl 1D myo inositol in the cytosol. CDPPT160, no gene assigned.
- CDP-1,2-dihexadecanoylglycerol + Glycerol 3-phosphate => CMP + H+ + Phosphatidylglycerophosphate (dihexadecanoyl, n-C16:0) in the cytosol. Phosphatidylglycerol synthase (n-C16:0) (EC 2.7.8.5), encoded by WP_054760649.1.
- H2O + Phosphatidylglycerophosphate (dihexadecanoyl, n-C16:0) => Phosphatidylglycerol (dihexadecanoyl, n-C16:0) + Phosphate in the cytosol. Phosphatidylglycerol phosphate phosphatase (n-C16:0) (EC 3.1.3.27), encoded by WP_054762459.1.
- CDP-1,2-dihexadecanoylglycerol + L-Serine => CMP + H+ + Phosphatidylserine (dihexadecanoyl, n-C16:0) in the cytosol. Phosphatidylserine syntase (n-C16:0) (EC 2.7.8.8), encoded by WP_054759848.1.
- H+ + Phosphatidylserine (dihexadecanoyl, n-C16:0) => CO2 + Phosphatidylethanolamine (dihexadecanoyl, n-C16:0) in the cytosol. Phosphatidylserine decarboxylase (n-C16:0) (EC 4.1.1.65), encoded by WP_054759755.1.
- H2O + Hexadecanoyl-phosphate (n-C16:0) => 2 H+ + Hexadecanoate (n-C16:0) + Phosphate in the cytosol. Acylphosphatase (C16:0), encoded by WP_054763230.1.
- 2-Acyl-sn-glycero-3-phosphoethanolamine (n-C16:0) + ATP + Hexadecanoate (n-C16:0) => AMP + Phosphatidylethanolamine (dihexadecanoyl, n-C16:0) + Diphosphate in the cytosol. 2-acyl-glycerophospho-ethanolamine acyltransferase (n-C16:0) (EC 2.3.1.40), no gene assigned.
- 2-Acyl-sn-glycero-3-phosphoglycerol (n-C16:0) + ATP + Hexadecanoate (n-C16:0) => AMP + Phosphatidylglycerol (dihexadecanoyl, n-C16:0) + Diphosphate in the cytosol. 2-acyl-glycerophospho-glycerol acyltransferase (n-C16:0), no gene assigned.
- H+ + Cis-hexadec-9-enoyl-[acyl-carrier protein] (n-C16:1) + Phosphate => Acyl carrier protein + Hexadecanoyl-phosphate (n-C16:1) in the cytosol. Acyl-(acyl carrier protein):phosphate acyltransferase (C16:1), no gene assigned.
- Glycerol 3-phosphate + Hexadecanoyl-phosphate (n-C16:1) => 1-hexadec-9-enoyl-sn-glycerol 3-phosphate + H+ + Phosphate in the cytosol. Acyl-phosphate:glycerol-3-phosphate acyltransferase (C16:1), encoded by WP_054760077.1.
- 1-hexadec-9-enoyl-sn-glycerol 3-phosphate + Cis-hexadec-9-enoyl-[acyl-carrier protein] (n-C16:1) => Acyl carrier protein + 1,2-dihexadec-9-enoyl-sn-glycerol 3-phosphate in the cytosol. 1-hexadec-7-enoyl-sn-glycerol 3-phosphate O-acyltransferase (n-C16:1) (EC 2.3.1.51), encoded by WP_054760471.1.
- CTP + H+ + 1,2-dihexadec-9-enoyl-sn-glycerol 3-phosphate => CDP-1,2-dihexadec-9-enoylglycerol + Diphosphate in the cytosol. CDP-diacylglycerol synthetase (n-C16:1) (EC 2.7.7.41), encoded by WP_054759028.1 or WP_082409986.1.
- CDP-1,2-dihexadec-9-enoylglycerol + Glycerol 3-phosphate => CMP + H+ + Phosphatidylglycerophosphate (dihexadec-9-enoyl, n-C16:1) in the cytosol. Phosphatidylglycerol synthase (n-C16:1) (EC 2.7.8.5), encoded by WP_054760649.1.
- H2O + Phosphatidylglycerophosphate (dihexadec-9-enoyl, n-C16:1) => Phosphatidylglycerol (dihexadec-9-enoyl, n-C16:1) + Phosphate in the cytosol. Phosphatidylglycerol phosphate phosphatase (n-C16:1) (EC 3.1.3.27), encoded by WP_054762459.1.
- CDP-1,2-dihexadec-9-enoylglycerol + L-Serine => CMP + H+ + Phosphatidylserine (dihexadec-9-enoyl, n-C16:1) in the cytosol. Phosphatidylserine syntase (n-C16:1) (EC 2.7.8.8), encoded by WP_054759848.1.
- H+ + Phosphatidylserine (dihexadec-9-enoyl, n-C16:1) => CO2 + Phosphatidylethanolamine (dihexadec-9enoyl, n-C16:1) in the cytosol. Phosphatidylserine decarboxylase (n-C16:1) (EC 4.1.1.65), encoded by WP_054759755.1.
- H2O + Hexadecanoyl-phosphate (n-C16:1) => 2 H+ + Hexadecenoate (n-C16:1) + Phosphate in the cytosol. Acylphosphatase (C16:1), encoded by WP_054763230.1.
- H+ + Octadecanoyl-ACP (n-C18:0ACP) + Phosphate => Acyl carrier protein + Octadecanoyl-phosphate (n-C18:0) in the cytosol. Acyl-(acyl carrier protein):phosphate acyltransferase (C18:0), no gene assigned.
- Glycerol 3-phosphate + Octadecanoyl-phosphate (n-C18:0) => 1-octadecanoyl-sn-glycerol 3-phosphate + H+ + Phosphate in the cytosol. Acyl-phosphate:glycerol-3-phosphate acyltransferase (C18:0), encoded by WP_054760077.1.
- 1-octadecanoyl-sn-glycerol 3-phosphate + Octadecanoyl-ACP (n-C18:0ACP) => Acyl carrier protein + 1,2-dioctadecanoyl-sn-glycerol 3-phosphate in the cytosol. 1-octadecanoyl-sn-glycerol 3-phosphate O-acyltransferase (n-C18:0) (EC 2.3.1.51), encoded by WP_054760471.1.
- CTP + H+ + 1,2-dioctadecanoyl-sn-glycerol 3-phosphate => CDP-1,2-dioctadecanoylglycerol + Diphosphate in the cytosol. CDP-diacylglycerol synthetase (n-C18:0) (EC 2.7.7.41), encoded by WP_054759028.1 or WP_082409986.1.
- CDP-1,2-dioctadecanoylglycerol + Glycerol 3-phosphate => CMP + H+ + Phosphatidylglycerophosphate (dioctadecanoyl, n-C18:0) in the cytosol. Phosphatidylglycerol synthase (n-C18:0) (EC 2.7.8.5), encoded by WP_054760649.1.
- H2O + Phosphatidylglycerophosphate (dioctadecanoyl, n-C18:0) => Phosphatidylglycerol (dioctadecanoyl, n-C18:0) + Phosphate in the cytosol. Phosphatidylglycerol phosphate phosphatase (n-C18:0) (EC 3.1.3.27), encoded by WP_054762459.1.
- CDP-1,2-dioctadecanoylglycerol + L-Serine => CMP + H+ + Phosphatidylserine (dioctadecanoyl, n-C18:0) in the cytosol. Phosphatidylserine syntase (n-C18:0) (EC 2.7.8.8), encoded by WP_054759848.1.
- H+ + Phosphatidylserine (dioctadecanoyl, n-C18:0) => CO2 + Phosphatidylethanolamine (dioctadecanoyl, n-C18:0) in the cytosol. Phosphatidylserine decarboxylase (n-C18:0) (EC 4.1.1.65), encoded by WP_054759755.1.
- H2O + Octadecanoyl-phosphate (n-C18:0) => 2 H+ + Octadecanoate (n-C18:0) + Phosphate in the cytosol. Acylphosphatase (C18:0), encoded by WP_054763230.1.
- 2-Acyl-sn-glycero-3-phosphoethanolamine (n-C18:0) + ATP + Octadecanoate (n-C18:0) => AMP + Phosphatidylethanolamine (dioctadecanoyl, n-C18:0) + Diphosphate in the cytosol. 2-acyl-glycerophospho-ethanolamine acyltransferase (n-C18:0) (EC 2.3.1.40), no gene assigned.
- 2-Acyl-sn-glycero-3-phosphoglycerol (n-C18:0) + ATP + Octadecanoate (n-C18:0) => AMP + Phosphatidylglycerol (dioctadecanoyl, n-C18:0) + Diphosphate in the cytosol. 2-acyl-glycerophospho-glycerol acyltransferase (n-C18:0), no gene assigned.
- H+ + Cis-octadec-11-enoyl-[acyl-carrier protein] (n-C18:1) + Phosphate => Acyl carrier protein + Octadecanoyl-phosphate (n-C18:1) in the cytosol. Acyl-(acyl carrier protein):phosphate acyltransferase (C18:1), no gene assigned.
- Glycerol 3-phosphate + Octadecanoyl-phosphate (n-C18:1) => 1-octadec-11-enoyl-sn-glycerol 3-phosphate + H+ + Phosphate in the cytosol. Acyl-phosphate:glycerol-3-phosphate acyltransferase (C18:1), encoded by WP_054760077.1.
- 1-octadec-11-enoyl-sn-glycerol 3-phosphate + Cis-octadec-11-enoyl-[acyl-carrier protein] (n-C18:1) => Acyl carrier protein + 1,2-dioctadec-11-enoyl-sn-glycerol 3-phosphate in the cytosol. 1-octadec-7-enoyl-sn-glycerol 3-phosphate O-acyltransferase (n-C18:1) (EC 2.3.1.51), encoded by WP_054760471.1.
- CTP + H+ + 1,2-dioctadec-11-enoyl-sn-glycerol 3-phosphate => CDP-1,2-dioctadec-11-enoylglycerol + Diphosphate in the cytosol. CDP-diacylglycerol synthetase (n-C18:1) (EC 2.7.7.41), encoded by WP_054759028.1 or WP_082409986.1.
- CDP-1,2-dioctadec-11-enoylglycerol + Glycerol 3-phosphate => CMP + H+ + Phosphatidylglycerophosphate (dioctadec-11-enoyl, n-C18:1) in the cytosol. Phosphatidylglycerol synthase (n-C18:1) (EC 2.7.8.5), encoded by WP_054760649.1.
- H2O + Phosphatidylglycerophosphate (dioctadec-11-enoyl, n-C18:1) => Phosphatidylglycerol (dioctadec-11-enoyl, n-C18:1) + Phosphate in the cytosol. Phosphatidylglycerol phosphate phosphatase (n-C18:1) (EC 3.1.3.27), encoded by WP_054762459.1.
- CDP-1,2-dioctadec-11-enoylglycerol + L-Serine => CMP + H+ + Phosphatidylserine (dioctadec-11-enoyl, n-C18:1) in the cytosol. Phosphatidylserine syntase (n-C18:1) (EC 2.7.8.8), encoded by WP_054759848.1.
- H+ + Phosphatidylserine (dioctadec-11-enoyl, n-C18:1) => CO2 + Phosphatidylethanolamine (dioctadec-11-enoyl, n-C18:1) in the cytosol. Phosphatidylserine decarboxylase (n-C18:1) (EC 4.1.1.65), encoded by WP_054759755.1.
- 1,2-Diacyl-sn-glycerol (dihexadecanoyl, n-C16:0) + ATP => ADP + H+ + 1,2-dihexadecanoyl-sn-glycerol 3-phosphate in the cytosol. Diacylglycerol kinase (n-C16:0) (EC 2.7.1.107), encoded by WP_054763754.1.
- Dihydroxyacetone phosphate + H+ + Nicotinamide adenine dinucleotide phosphate - reduced => Glycerol 3-phosphate + Nicotinamide adenine dinucleotide phosphate in the cytosol. Glycerol-3-phosphate dehydrogenase (NADP) (EC 1.1.1.94), encoded by WP_054758934.1.
- 2-Acyl-sn-glycero-3-phosphoglycerol (n-C14:1) + H2O => Glycerophosphoglycerol + H+ + Tetradecenoate (n-C14:1) in the cytosol. Lysophospholipase L2 (2-acylglycerophosphoglycerol, n-C14:1), no gene assigned.
- Glycerophosphoglycerol + H2O => Glycerol + Glycerol 3-phosphate + H+ in the cytosol. Glycerophosphodiester phosphodiesterase (Glycerophosphoglycerol) (EC 3.1.4.46), no gene assigned.
- H2O + Phosphatidylglycerophosphate (didodecanoyl, n-C12:0) => Phosphatidylglycerol (didodecanoyl, n-C12:0) + Phosphate in the periplasm. Phosphatidylglycerol phosphate phosphatase (periplasm, n-C14:0) (EC 3.1.3.27), encoded by WP_054762459.1.
- H2O + Phosphatidylglycerol (didodecanoyl, n-C12:0) => 2-Acyl-sn-glycero-3-phosphoglycerol (n-C12:0) + Dodecanoate (n-C12:0) + H+ in the periplasm. Phospholipase A1 (phosphatidylglycerol, n-C12:0) (periplasm), no gene assigned.
- H2O + Phosphatidylglycerol (didodecanoyl, n-C12:0) => 1-Acyl-sn-glycero-3-phosphoglycerol (n-C12:0) + Dodecanoate (n-C12:0) + H+ in the periplasm. Phospholipase A2 (phosphatidylglycerol, n-C12:0) (periplasm), no gene assigned.
- 1-Acyl-sn-glycero-3-phosphoglycerol (n-C12:0) + H2O => Dodecanoate (n-C12:0) + Glycerophosphoglycerol + H+ in the periplasm. Lysophospholipase L1 (2-acylglycerophosphoglycerol, n-C12:0) (periplasm), encoded by WP_054763434.1.
- Glycerophosphoglycerol + H2O => Glycerol + Glycerol 3-phosphate + H+ in the periplasm. Glycerophosphodiester phosphodiesterase (Glycerophosphoglycerol) (EC 3.1.4.46), no gene assigned.
- H2O + Phosphatidylglycerophosphate (ditetradecanoyl, n-C14:0) => Phosphatidylglycerol (ditetradecanoyl, n-C14:0) + Phosphate in the periplasm. Phosphatidylglycerol phosphate phosphatase (periplasm, n-C14:0), encoded by WP_054762459.1.
- H2O + Phosphatidylglycerol (ditetradecanoyl, n-C14:0) => 1-Acyl-sn-glycero-3-phosphoglycerol (n-C14:0) + H+ + Tetradecanoate (n-C14:0) in the periplasm. Phospholipase A2 (phosphatidylglycerol, n-C14:0) (periplasm), no gene assigned.
- 1-Acyl-sn-glycero-3-phosphoglycerol (n-C14:0) + H2O => Glycerophosphoglycerol + H+ + Tetradecanoate (n-C14:0) in the periplasm. Lysophospholipase L1 (2-acylglycerophosphoglycerol, n-C14:0) (periplasm), encoded by WP_054763434.1.
- H2O + Phosphatidylglycerophosphate (ditetradec-7-enoyl, n-C14:1) => Phosphatidylglycerol (ditetradec-7-enoyl, n-C14:1) + Phosphate in the periplasm. Phosphatidylglycerol phosphate phosphatase (periplasm, n-C14:1), encoded by WP_054762459.1.
- H2O + Phosphatidylglycerol (ditetradec-7-enoyl, n-C14:1) => 2-Acyl-sn-glycero-3-phosphoglycerol (n-C14:1) + H+ + Tetradecenoate (n-C14:1) in the periplasm. Phospholipase A1 (phosphatidylglycerol, n-C14:1) (periplasm), no gene assigned.
- H2O + Phosphatidylglycerol (ditetradec-7-enoyl, n-C14:1) => 1-Acyl-sn-glycero-3-phosphoglycerol (n-C14:1) + H+ + Tetradecenoate (n-C14:1) in the periplasm. Phospholipase A2 (phosphatidylglycerol, n-C14:1) (periplasm), no gene assigned.
- 1-Acyl-sn-glycero-3-phosphoglycerol (n-C14:1) + H2O => Glycerophosphoglycerol + H+ + Tetradecenoate (n-C14:1) in the periplasm. Lysophospholipase L1 (2-acylglycerophosphoglycerol, n-C14:1) (periplasm), encoded by WP_054763434.1.
- H2O + Phosphatidylglycerophosphate (dihexadecanoyl, n-C16:0) => Phosphatidylglycerol (dihexadecanoyl, n-C16:0) + Phosphate in the periplasm. Phosphatidylglycerol phosphate phosphatase (periplasm, n-C16:0) (EC 3.1.3.27), encoded by WP_054762459.1.
- H2O + Phosphatidylglycerol (dihexadecanoyl, n-C16:0) => 2-Acyl-sn-glycero-3-phosphoglycerol (n-C16:0) + H+ + Hexadecanoate (n-C16:0) in the periplasm. Phospholipase A1 (phosphatidylglycerol, n-C16:0) (periplasm), no gene assigned.
- H2O + Phosphatidylglycerol (dihexadecanoyl, n-C16:0) => 1-Acyl-sn-glycero-3-phosphoglycerol (n-C16:0) + H+ + Hexadecanoate (n-C16:0) in the periplasm. Phospholipase A2 (phosphatidylglycerol, n-C16:0) (periplasm), no gene assigned.
- 1-Acyl-sn-glycero-3-phosphoglycerol (n-C16:0) + H2O => Glycerophosphoglycerol + H+ + Hexadecanoate (n-C16:0) in the periplasm. Lysophospholipase L1 (2-acylglycerophosphoglycerol, n-C16:0) (periplasm), encoded by WP_054763434.1.
- H2O + Phosphatidylglycerophosphate (dihexadec-9-enoyl, n-C16:1) => Phosphatidylglycerol (dihexadec-9-enoyl, n-C16:1) + Phosphate in the periplasm. Phosphatidylglycerol phosphate phosphatase (periplasm, n-C16:1) (EC 3.1.3.27), encoded by WP_054762459.1.
- H2O + Phosphatidylglycerol (dihexadec-9-enoyl, n-C16:1) => 1-Acyl-sn-glycero-3-phosphoglycerol (n-C16:1) + H+ + Hexadecenoate (n-C16:1) in the periplasm. Phospholipase A2 (phosphatidylglycerol, n-C16:1) (periplasm), no gene assigned.
- 1-Acyl-sn-glycero-3-phosphoglycerol (n-C16:1) + H2O => Glycerophosphoglycerol + H+ + Hexadecenoate (n-C16:1) in the periplasm. Lysophospholipase L1 (2-acylglycerophosphoglycerol, n-C16:1) (periplasm), encoded by WP_054763434.1.
- H2O + Phosphatidylglycerophosphate (dioctadecanoyl, n-C18:0) => Phosphatidylglycerol (dioctadecanoyl, n-C18:0) + Phosphate in the periplasm. Phosphatidylglycerol phosphate phosphatase (periplasm, n-C18:0) (EC 3.1.3.27), encoded by WP_054762459.1.
- H2O + Phosphatidylglycerol (dioctadecanoyl, n-C18:0) => 2-Acyl-sn-glycero-3-phosphoglycerol (n-C18:0) + H+ + Octadecanoate (n-C18:0) in the periplasm. Phospholipase A1 (phosphatidylglycerol, n-C18:0) (periplasm), no gene assigned.
- H2O + Phosphatidylglycerol (dioctadecanoyl, n-C18:0) => 1-Acyl-sn-glycero-3-phosphoglycerol (n-C18:0) + H+ + Octadecanoate (n-C18:0) in the periplasm. Phospholipase A2 (phosphatidylglycerol, n-C18:0) (periplasm), no gene assigned.
- 1-Acyl-sn-glycero-3-phosphoglycerol (n-C18:0) + H2O => Glycerophosphoglycerol + H+ + Octadecanoate (n-C18:0) in the periplasm. Lysophospholipase L1 (2-acylglycerophosphoglycerol, n-C18:0) (periplasm), encoded by WP_054763434.1.
- H2O + Phosphatidylglycerophosphate (dioctadec-11-enoyl, n-C18:1) => Phosphatidylglycerol (dioctadec-11-enoyl, n-C18:1) + Phosphate in the periplasm. Phosphatidylglycerol phosphate phosphatase (periplasm, n-C18:1) (EC 3.1.3.27), encoded by WP_054762459.1.
- H2O + Phosphatidylglycerol (dioctadec-11-enoyl, n-C18:1) => 2-Acyl-sn-glycero-3-phosphoglycerol (n-C18:1) + H+ + Octadecenoate (n-C18:1) in the periplasm. Phospholipase A1 (phosphatidylglycerol, n-C18:1) (periplasm), no gene assigned.
- H2O + Phosphatidylglycerol (dioctadec-11-enoyl, n-C18:1) => 1-Acyl-sn-glycero-3-phosphoglycerol (n-C18:1) + H+ + Octadecenoate (n-C18:1) in the periplasm. Phospholipase A2 (phosphatidylglycerol, n-C18:1) (periplasm), no gene assigned.
- 1-Acyl-sn-glycero-3-phosphoglycerol (n-C18:1) + H2O => Glycerophosphoglycerol + H+ + Octadecenoate (n-C18:1) in the periplasm. Lysophospholipase L1 (2-acylglycerophosphoglycerol, n-C18:1) (periplasm), encoded by WP_054763434.1.
- H2O + Phosphatidylethanolamine (ditetradecanoyl, n-C14:0) => 2-Acyl-sn-glycero-3-phosphoethanolamine (n-C14:0) + H+ + Tetradecanoate (n-C14:0) in the periplasm. Phospholipase A1 (phosphatidylethanolamine, n-C14:0) (periplasm), no gene assigned.
- H2O + Phosphatidylethanolamine (ditetradec-7-enoyl, n-C14:1) => 2-Acyl-sn-glycero-3-phosphoethanolamine (n-C14:1) + H+ + Tetradecenoate (n-C14:1) in the periplasm. Phospholipase A1 (phosphatidylethanolamine, n-C14:1) (periplasm), no gene assigned.
- H2O + Phosphatidylethanolamine (dihexadecanoyl, n-C16:0) => 2-Acyl-sn-glycero-3-phosphoethanolamine (n-C16:0) + H+ + Hexadecanoate (n-C16:0) in the periplasm. Phospholipase A1 (phosphatidylethanolamine, n-C16:0) (periplasm) (EC 3.1.1.32), no gene assigned.
- H2O + Phosphatidylethanolamine (dioctadecanoyl, n-C18:0) => 2-Acyl-sn-glycero-3-phosphoethanolamine (n-C18:0) + H+ + Octadecanoate (n-C18:0) in the periplasm. Phospholipase A1 (phosphatidylethanolamine, n-C18:0) (periplasm) (EC 3.1.1.32), no gene assigned.
- H2O + 1,2-didodecanoyl-sn-glycerol 3-phosphate => 1-dodecanoyl-sn-glycerol 3-phosphate + Dodecanoate (n-C12:0) + H+ in the periplasm. Phospholipase A2 (phosphatidate, n-C12:0) (periplasm) (EC 3.1.1.4), no gene assigned.
- 1-dodecanoyl-sn-glycerol 3-phosphate + H2O => Dodecanoate (n-C12:0) + Glycerol 3-phosphate + H+ in the periplasm. Lysophospholipase L1 (2-acylglycerophosphotidate, n-C12:0) (periplasm) (EC 3.1.1.5), encoded by WP_054763434.1.
- H2O + 1,2-ditetradecanoyl-sn-glycerol 3-phosphate => 1-tetradecanoyl-sn-glycerol 3-phosphate + H+ + Tetradecanoate (n-C14:0) in the periplasm. Phospholipase A2 (phosphatidate, n-C14:0) (periplasm) (EC 3.1.1.4), no gene assigned.
- 1-tetradecanoyl-sn-glycerol 3-phosphate + H2O => Glycerol 3-phosphate + H+ + Tetradecanoate (n-C14:0) in the periplasm. Lysophospholipase L1 (2-acylglycerophosphotidate, n-C14:0) (periplasm) (EC 3.1.1.5), encoded by WP_054763434.1.
- H2O + 1,2-ditetradec-7-enoyl-sn-glycerol 3-phosphate => 1-tetradec-7-enoyl-sn-glycerol 3-phosphate + H+ + Tetradecenoate (n-C14:1) in the periplasm. Phospholipase A2 (phosphatidate, n-C14:1) (periplasm) (EC 3.1.1.4), no gene assigned.
- 1-tetradec-7-enoyl-sn-glycerol 3-phosphate + H2O => Glycerol 3-phosphate + H+ + Tetradecenoate (n-C14:1) in the periplasm. Lysophospholipase L1 (2-acylglycerophosphotidate, n-C14:1) (periplasm) (EC 3.1.1.5), encoded by WP_054763434.1.
- H2O + 1,2-dihexadecanoyl-sn-glycerol 3-phosphate => 1-hexadecanoyl-sn-glycerol 3-phosphate + H+ + Hexadecanoate (n-C16:0) in the periplasm. Phospholipase A2 (phosphatidate, n-C16:0) (periplasm) (EC 3.1.1.4), no gene assigned.
- 1-hexadecanoyl-sn-glycerol 3-phosphate + H2O => Glycerol 3-phosphate + H+ + Hexadecanoate (n-C16:0) in the periplasm. Lysophospholipase L1 (2-acylglycerophosphotidate, n-C16:0) (periplasm) (EC 3.1.1.5), encoded by WP_054763434.1.
- H2O + 1,2-dihexadec-9-enoyl-sn-glycerol 3-phosphate => 1-hexadec-9-enoyl-sn-glycerol 3-phosphate + H+ + Hexadecenoate (n-C16:1) in the periplasm. Phospholipase A2 (phosphatidate, n-C16:1) (periplasm), no gene assigned.
- 1-hexadec-9-enoyl-sn-glycerol 3-phosphate + H2O => Glycerol 3-phosphate + H+ + Hexadecenoate (n-C16:1) in the periplasm. Lysophospholipase L1 (2-acylglycerophosphotidate, n-C16:1) (periplasm), encoded by WP_054763434.1.
- H2O + 1,2-dioctadecanoyl-sn-glycerol 3-phosphate => 1-octadecanoyl-sn-glycerol 3-phosphate + H+ + Octadecanoate (n-C18:0) in the periplasm. Phospholipase A2 (phosphatidate, n-C18:0) (periplasm) (EC 3.1.1.4), no gene assigned.
- 1-octadecanoyl-sn-glycerol 3-phosphate + H2O => Glycerol 3-phosphate + H+ + Octadecanoate (n-C18:0) in the periplasm. Lysophospholipase L1 (2-acylglycerophosphotidate, n-C18:0) (periplasm) (EC 3.1.1.5), encoded by WP_054763434.1.
- H2O + 1,2-dioctadec-11-enoyl-sn-glycerol 3-phosphate => 1-octadec-11-enoyl-sn-glycerol 3-phosphate + H+ + Octadecenoate (n-C18:1) in the periplasm. Phospholipase A2 (phosphatidate, n-C18:1) (periplasm), no gene assigned.
- 1-octadec-11-enoyl-sn-glycerol 3-phosphate + H2O => Glycerol 3-phosphate + H+ + Octadecenoate (n-C18:1) in the periplasm. Lysophospholipase L1 (2-acylglycerophosphotidate, n-C18:1) (periplasm), encoded by WP_054763434.1.
- H2O + Phosphatidylethanolamine (didodecanoyl, n-C12:0) => 1-Acyl-sn-glycero-3-phosphoethanolamine (n-C12:0) + Dodecanoate (n-C12:0) + H+ in the periplasm. Phospholipase A2 (phosphatidylethanolamine, n-C12:0) (periplasm), no gene assigned.
- 1-Acyl-sn-glycero-3-phosphoethanolamine (n-C12:0) + H2O => Dodecanoate (n-C12:0) + Sn-Glycero-3-phosphoethanolamine + H+ in the periplasm. Lysophospholipase L1 (2-acylglycerophosphoethanolamine, n-C12:0) (periplasm), encoded by WP_054763434.1.
- H2O + Phosphatidylethanolamine (dihexadecanoyl, n-C16:0) => 1-Acyl-sn-glycero-3-phosphoethanolamine (n-C16:0) + H+ + Hexadecanoate (n-C16:0) in the periplasm. Phospholipase A2 (phosphatidylethanolamine, n-C16:0) (periplasm), no gene assigned.
- 1-Acyl-sn-glycero-3-phosphoethanolamine (n-C16:0) + H2O => Sn-Glycero-3-phosphoethanolamine + H+ + Hexadecanoate (n-C16:0) in the periplasm. Lysophospholipase L1 (2-acylglycerophosphoethanolamine, n-C16:0) (periplasm), encoded by WP_054763434.1.
- H2O + Phosphatidylethanolamine (dihexadec-9enoyl, n-C16:1) => 1-Acyl-sn-glycero-3-phosphoethanolamine (n-C16:1) + H+ + Hexadecenoate (n-C16:1) in the periplasm. Phospholipase A2 (phosphatidylethanolamine, n-C16:1) (periplasm), no gene assigned.
- 1-Acyl-sn-glycero-3-phosphoethanolamine (n-C16:1) + H2O => Sn-Glycero-3-phosphoethanolamine + H+ + Hexadecenoate (n-C16:1) in the periplasm. Lysophospholipase L1 (2-acylglycerophosphoethanolamine, n-C16:1) (periplasm), encoded by WP_054763434.1.
- H2O + Phosphatidylethanolamine (dioctadecanoyl, n-C18:0) => 1-Acyl-sn-glycero-3-phosphoethanolamine (n-C18:0) + H+ + Octadecanoate (n-C18:0) in the periplasm. Phospholipase A2 (phosphatidylethanolamine, n-C18:0) (periplasm), no gene assigned.
- 1-Acyl-sn-glycero-3-phosphoethanolamine (n-C18:0) + H2O => Sn-Glycero-3-phosphoethanolamine + H+ + Octadecanoate (n-C18:0) in the periplasm. Lysophospholipase L1 (2-acylglycerophosphoethanolamine, n-C18:0) (periplasm), encoded by WP_054763434.1.
- H2O + Phosphatidylethanolamine (dioctadec-11-enoyl, n-C18:1) => 1-Acyl-sn-glycero-3-phosphoethanolamine (n-C18:1) + H+ + Octadecenoate (n-C18:1) in the periplasm. Phospholipase A2 (phosphatidylethanolamine, n-C18:1) (periplasm), no gene assigned.
- 1-Acyl-sn-glycero-3-phosphoethanolamine (n-C18:1) + H2O => Sn-Glycero-3-phosphoethanolamine + H+ + Octadecenoate (n-C18:1) in the periplasm. Lysophospholipase L1 (2-acylglycerophosphoethanolamine, n-C18:1) (periplasm), encoded by WP_054763434.1.